Pathway: Fatty acid metabolism - Bradyrhizobium japonicum E109
KEGG pathway bjp01212
Organism: Bradyrhizobium japonicum E109 (Prokaryotes > Bacteria > Alphaproteobacteria > Bradyrhizobium)
Projected from a reference pathway through KEGG orthologs, so not all of it need apply to this organism.
Class: Pathway map

## Fatty acid biosynthesis, elongation (module M00083, complete in this genome)
(1) Acetyl-[acyl-carrier protein] + Malonyl-[acyl-carrier protein] => Acetoacetyl-[acp]. Acetyl-[acyl-carrier protein] + Malonyl-[acyl-carrier protein] <=> Acetoacetyl-[acp] + CO2 + Acyl-carrier protein (R04355, EC 2.3.1.179, 2.3.1.41). Catalysed by 3-oxoacyl-[acyl-carrier-protein] synthase I: RN69_03805; 3-oxoacyl-[acyl-carrier-protein] synthase II: RN69_27745, RN69_29315, RN69_29320, RN69_35365.
(2) Acetoacetyl-[acp] => (3R)-3-Hydroxybutanoyl-[acyl-carrier protein]. (3R)-3-Hydroxybutanoyl-[acyl-carrier protein] + NADP+ <=> Acetoacetyl-[acp] + NADPH + H+ (R04533, EC 1.1.1.100). Catalysed by 3-oxoacyl-[acyl-carrier protein] reductase: RN69_06325, RN69_07820, RN69_07885, RN69_13435, RN69_14170, RN69_19910, RN69_27045, RN69_27755, RN69_32680, RN69_34095, RN69_36665, RN69_40335, RN69_40340, RN69_41355, RN69_41405, RN69_42355.
(3) (3R)-3-Hydroxybutanoyl-[acyl-carrier protein] => But-2-enoyl-[acyl-carrier protein]. (3R)-3-Hydroxybutanoyl-[acyl-carrier protein] <=> But-2-enoyl-[acyl-carrier protein] + H2O (R04428, EC 4.2.1.59). Catalysed by 3-hydroxyacyl-[acyl-carrier protein] dehydratase / trans-2-decenoyl-[acyl-carrier protein] isomerase: RN69_03800, RN69_26525; 3-hydroxyacyl-[acyl-carrier-protein] dehydratase: RN69_23690, RN69_29310.
(4) But-2-enoyl-[acyl-carrier protein] => Butyryl-[acp]. Butyryl-[acp] + NAD+ <=> But-2-enoyl-[acyl-carrier protein] + NADH + H+ (R04429, EC 1.3.1.9). Catalysed by enoyl-[acyl-carrier protein] reductase I: RN69_03810, RN69_25120, RN69_34775. Alternatively: Butyryl-[acp] + NADP+ <=> But-2-enoyl-[acyl-carrier protein] + NADPH + H+ (R04430, EC 1.3.1.10). Catalysed by enoyl-[acyl-carrier protein] reductase I: RN69_03810, RN69_25120, RN69_34775.
(5) Butyryl-[acp] + Malonyl-[acyl-carrier protein] => 3-Oxohexanoyl-[acp]. Butyryl-[acp] + Malonyl-[acyl-carrier protein] <=> 3-Oxohexanoyl-[acp] + CO2 + Acyl-carrier protein (R04952, EC 2.3.1.179, 2.3.1.41). Catalysed by 3-oxoacyl-[acyl-carrier-protein] synthase I: RN69_03805; 3-oxoacyl-[acyl-carrier-protein] synthase II: RN69_27745, RN69_29315, RN69_29320, RN69_35365.
(6) 3-Oxohexanoyl-[acp] => (3R)-3-Hydroxyhexanoyl-[acyl-carrier protein]. (3R)-3-Hydroxyhexanoyl-[acyl-carrier protein] + NADP+ <=> 3-Oxohexanoyl-[acp] + NADPH + H+ (R04953, EC 1.1.1.100). Catalysed by 3-oxoacyl-[acyl-carrier protein] reductase: RN69_06325, RN69_07820, RN69_07885, RN69_13435, RN69_14170, RN69_19910, RN69_27045, RN69_27755, RN69_32680, RN69_34095, RN69_36665, RN69_40335, RN69_40340, RN69_41355, RN69_41405, RN69_42355.
(7) (3R)-3-Hydroxyhexanoyl-[acyl-carrier protein] => trans-Hex-2-enoyl-[acp]. (3R)-3-Hydroxyhexanoyl-[acyl-carrier protein] <=> trans-Hex-2-enoyl-[acp] + H2O (R04954, EC 4.2.1.59). Catalysed by 3-hydroxyacyl-[acyl-carrier protein] dehydratase / trans-2-decenoyl-[acyl-carrier protein] isomerase: RN69_03800, RN69_26525; 3-hydroxyacyl-[acyl-carrier-protein] dehydratase: RN69_23690, RN69_29310.
(8) trans-Hex-2-enoyl-[acp] => Hexanoyl-[acp]. Hexanoyl-[acp] + NAD+ <=> trans-Hex-2-enoyl-[acp] + NADH + H+ (R04955, EC 1.3.1.9). Catalysed by enoyl-[acyl-carrier protein] reductase I: RN69_03810, RN69_25120, RN69_34775. Alternatively: Hexanoyl-[acp] + NADP+ <=> trans-Hex-2-enoyl-[acp] + NADPH + H+ (R04956, EC 1.3.1.10). Catalysed by enoyl-[acyl-carrier protein] reductase I: RN69_03810, RN69_25120, RN69_34775.
(9) Hexanoyl-[acp] + Malonyl-[acyl-carrier protein] => 3-Oxooctanoyl-[acp]. Hexanoyl-[acp] + Malonyl-[acyl-carrier protein] <=> 3-Oxooctanoyl-[acp] + CO2 + Acyl-carrier protein (R04957, EC 2.3.1.179, 2.3.1.41). Catalysed by 3-oxoacyl-[acyl-carrier-protein] synthase I: RN69_03805; 3-oxoacyl-[acyl-carrier-protein] synthase II: RN69_27745, RN69_29315, RN69_29320, RN69_35365.
(10) 3-Oxooctanoyl-[acp] => (3R)-3-Hydroxyoctanoyl-[acyl-carrier protein]. (3R)-3-Hydroxyoctanoyl-[acyl-carrier protein] + NADP+ <=> 3-Oxooctanoyl-[acp] + NADPH + H+ (R04536, EC 1.1.1.100). Catalysed by 3-oxoacyl-[acyl-carrier protein] reductase: RN69_06325, RN69_07820, RN69_07885, RN69_13435, RN69_14170, RN69_19910, RN69_27045, RN69_27755, RN69_32680, RN69_34095, RN69_36665, RN69_40335, RN69_40340, RN69_41355, RN69_41405, RN69_42355.
(11) (3R)-3-Hydroxyoctanoyl-[acyl-carrier protein] => trans-Oct-2-enoyl-[acp]. (3R)-3-Hydroxyoctanoyl-[acyl-carrier protein] <=> trans-Oct-2-enoyl-[acp] + H2O (R04537, EC 4.2.1.59). Catalysed by 3-hydroxyacyl-[acyl-carrier protein] dehydratase / trans-2-decenoyl-[acyl-carrier protein] isomerase: RN69_03800, RN69_26525; 3-hydroxyacyl-[acyl-carrier-protein] dehydratase: RN69_23690, RN69_29310.
(12) trans-Oct-2-enoyl-[acp] => Octanoyl-[acp]. Octanoyl-[acp] + NAD+ <=> trans-Oct-2-enoyl-[acp] + NADH + H+ (R04958, EC 1.3.1.9). Catalysed by enoyl-[acyl-carrier protein] reductase I: RN69_03810, RN69_25120, RN69_34775. Alternatively: Octanoyl-[acp] + NADP+ <=> trans-Oct-2-enoyl-[acp] + NADPH + H+ (R04959, EC 1.3.1.10). Catalysed by enoyl-[acyl-carrier protein] reductase I: RN69_03810, RN69_25120, RN69_34775.
(13) Octanoyl-[acp] + Malonyl-[acyl-carrier protein] => 3-Oxodecanoyl-[acp]. Octanoyl-[acp] + Malonyl-[acyl-carrier protein] <=> 3-Oxodecanoyl-[acp] + CO2 + Acyl-carrier protein (R04960, EC 2.3.1.179, 2.3.1.41). Catalysed by 3-oxoacyl-[acyl-carrier-protein] synthase I: RN69_03805; 3-oxoacyl-[acyl-carrier-protein] synthase II: RN69_27745, RN69_29315, RN69_29320, RN69_35365.
(14) 3-Oxodecanoyl-[acp] => (3R)-3-Hydroxydecanoyl-[acyl-carrier protein]. (3R)-3-Hydroxydecanoyl-[acyl-carrier protein] + NADP+ <=> 3-Oxodecanoyl-[acp] + NADPH (R04534, EC 1.1.1.100). Catalysed by 3-oxoacyl-[acyl-carrier protein] reductase: RN69_06325, RN69_07820, RN69_07885, RN69_13435, RN69_14170, RN69_19910, RN69_27045, RN69_27755, RN69_32680, RN69_34095, RN69_36665, RN69_40335, RN69_40340, RN69_41355, RN69_41405, RN69_42355.
(15) (3R)-3-Hydroxydecanoyl-[acyl-carrier protein] => trans-Dec-2-enoyl-[acp]. (3R)-3-Hydroxydecanoyl-[acyl-carrier protein] <=> trans-Dec-2-enoyl-[acp] + H2O (R04535, EC 4.2.1.59). Catalysed by 3-hydroxyacyl-[acyl-carrier protein] dehydratase / trans-2-decenoyl-[acyl-carrier protein] isomerase: RN69_03800, RN69_26525; 3-hydroxyacyl-[acyl-carrier-protein] dehydratase: RN69_23690, RN69_29310.
(16) trans-Dec-2-enoyl-[acp] => Decanoyl-[acp]. Decanoyl-[acp] + NAD+ <=> trans-Dec-2-enoyl-[acp] + NADH + H+ (R04961, EC 1.3.1.9). Catalysed by enoyl-[acyl-carrier protein] reductase I: RN69_03810, RN69_25120, RN69_34775. Alternatively: Decanoyl-[acp] + NADP+ <=> trans-Dec-2-enoyl-[acp] + NADPH + H+ (R04962, EC 1.3.1.10). Catalysed by enoyl-[acyl-carrier protein] reductase I: RN69_03810, RN69_25120, RN69_34775.
(17) Decanoyl-[acp] + Malonyl-[acyl-carrier protein] => 3-Oxododecanoyl-[acp]. Decanoyl-[acp] + Malonyl-[acyl-carrier protein] <=> 3-Oxododecanoyl-[acp] + CO2 + Acyl-carrier protein (R04963, EC 2.3.1.179, 2.3.1.41). Catalysed by 3-oxoacyl-[acyl-carrier-protein] synthase I: RN69_03805; 3-oxoacyl-[acyl-carrier-protein] synthase II: RN69_27745, RN69_29315, RN69_29320, RN69_35365.
(18) 3-Oxododecanoyl-[acp] => (3R)-3-Hydroxydodecanoyl-[acyl-carrier protein]. (3R)-3-Hydroxydodecanoyl-[acyl-carrier protein] + NADP+ <=> 3-Oxododecanoyl-[acp] + NADPH + H+ (R04964, EC 1.1.1.100). Catalysed by 3-oxoacyl-[acyl-carrier protein] reductase: RN69_06325, RN69_07820, RN69_07885, RN69_13435, RN69_14170, RN69_19910, RN69_27045, RN69_27755, RN69_32680, RN69_34095, RN69_36665, RN69_40335, RN69_40340, RN69_41355, RN69_41405, RN69_42355.
(19) (3R)-3-Hydroxydodecanoyl-[acyl-carrier protein] => trans-Dodec-2-enoyl-[acp]. (3R)-3-Hydroxydodecanoyl-[acyl-carrier protein] <=> trans-Dodec-2-enoyl-[acp] + H2O (R04965, EC 4.2.1.59). Catalysed by 3-hydroxyacyl-[acyl-carrier protein] dehydratase / trans-2-decenoyl-[acyl-carrier protein] isomerase: RN69_03800, RN69_26525; 3-hydroxyacyl-[acyl-carrier-protein] dehydratase: RN69_23690, RN69_29310.
(20) trans-Dodec-2-enoyl-[acp] => Dodecanoyl-[acyl-carrier protein]. Dodecanoyl-[acyl-carrier protein] + NAD+ <=> trans-Dodec-2-enoyl-[acp] + NADH + H+ (R04724, EC 1.3.1.9). Catalysed by enoyl-[acyl-carrier protein] reductase I: RN69_03810, RN69_25120, RN69_34775. Alternatively: Dodecanoyl-[acyl-carrier protein] + NADP+ <=> trans-Dodec-2-enoyl-[acp] + NADPH + H+ (R04725, EC 1.3.1.10). Catalysed by enoyl-[acyl-carrier protein] reductase I: RN69_03810, RN69_25120, RN69_34775.
(21) Dodecanoyl-[acyl-carrier protein] + Malonyl-[acyl-carrier protein] => 3-Oxotetradecanoyl-[acp]. Dodecanoyl-[acyl-carrier protein] + Malonyl-[acyl-carrier protein] <=> 3-Oxotetradecanoyl-[acp] + CO2 + Acyl-carrier protein (R04726, EC 2.3.1.179, 2.3.1.41). Catalysed by 3-oxoacyl-[acyl-carrier-protein] synthase I: RN69_03805; 3-oxoacyl-[acyl-carrier-protein] synthase II: RN69_27745, RN69_29315, RN69_29320, RN69_35365.
(22) 3-Oxotetradecanoyl-[acp] => (3R)-3-Hydroxytetradecanoyl-[acyl-carrier protein]. (3R)-3-Hydroxytetradecanoyl-[acyl-carrier protein] + NADP+ <=> 3-Oxotetradecanoyl-[acp] + NADPH + H+ (R04566, EC 1.1.1.100). Catalysed by 3-oxoacyl-[acyl-carrier protein] reductase: RN69_06325, RN69_07820, RN69_07885, RN69_13435, RN69_14170, RN69_19910, RN69_27045, RN69_27755, RN69_32680, RN69_34095, RN69_36665, RN69_40335, RN69_40340, RN69_41355, RN69_41405, RN69_42355.
(23) (3R)-3-Hydroxytetradecanoyl-[acyl-carrier protein] => trans-Tetradec-2-enoyl-[acp]. (3R)-3-Hydroxytetradecanoyl-[acyl-carrier protein] <=> trans-Tetradec-2-enoyl-[acp] + H2O (R04568, EC 4.2.1.59). Catalysed by 3-hydroxyacyl-[acyl-carrier protein] dehydratase / trans-2-decenoyl-[acyl-carrier protein] isomerase: RN69_03800, RN69_26525; 3-hydroxyacyl-[acyl-carrier-protein] dehydratase: RN69_23690, RN69_29310.
(24) trans-Tetradec-2-enoyl-[acp] => Tetradecanoyl-[acp]. Tetradecanoyl-[acp] + NAD+ <=> trans-Tetradec-2-enoyl-[acp] + NADH + H+ (R04966, EC 1.3.1.9). Catalysed by enoyl-[acyl-carrier protein] reductase I: RN69_03810, RN69_25120, RN69_34775. Alternatively: Tetradecanoyl-[acp] + NADP+ <=> trans-Tetradec-2-enoyl-[acp] + NADPH + H+ (R04967, EC 1.3.1.10). Catalysed by enoyl-[acyl-carrier protein] reductase I: RN69_03810, RN69_25120, RN69_34775.
(25) Tetradecanoyl-[acp] + Malonyl-[acyl-carrier protein] => 3-Oxohexadecanoyl-[acp]. Tetradecanoyl-[acp] + Malonyl-[acyl-carrier protein] <=> 3-Oxohexadecanoyl-[acp] + CO2 + Acyl-carrier protein (R04968, EC 2.3.1.179, 2.3.1.41). Catalysed by 3-oxoacyl-[acyl-carrier-protein] synthase I: RN69_03805; 3-oxoacyl-[acyl-carrier-protein] synthase II: RN69_27745, RN69_29315, RN69_29320, RN69_35365.
(26) 3-Oxohexadecanoyl-[acp] => (3R)-3-Hydroxypalmitoyl-[acyl-carrier protein]. (3R)-3-Hydroxypalmitoyl-[acyl-carrier protein] + NADP+ <=> 3-Oxohexadecanoyl-[acp] + NADPH + H+ (R04543, EC 1.1.1.100). Catalysed by 3-oxoacyl-[acyl-carrier protein] reductase: RN69_06325, RN69_07820, RN69_07885, RN69_13435, RN69_14170, RN69_19910, RN69_27045, RN69_27755, RN69_32680, RN69_34095, RN69_36665, RN69_40335, RN69_40340, RN69_41355, RN69_41405, RN69_42355.
(27) (3R)-3-Hydroxypalmitoyl-[acyl-carrier protein] => trans-Hexadec-2-enoyl-[acp]. (3R)-3-Hydroxypalmitoyl-[acyl-carrier protein] <=> trans-Hexadec-2-enoyl-[acp] + H2O (R04544, EC 4.2.1.59). Catalysed by 3-hydroxyacyl-[acyl-carrier protein] dehydratase / trans-2-decenoyl-[acyl-carrier protein] isomerase: RN69_03800, RN69_26525; 3-hydroxyacyl-[acyl-carrier-protein] dehydratase: RN69_23690, RN69_29310.
(28) trans-Hexadec-2-enoyl-[acp] => Hexadecanoyl-[acp]. Hexadecanoyl-[acp] + NAD+ <=> trans-Hexadec-2-enoyl-[acp] + NADH + H+ (R04969, EC 1.3.1.9). Catalysed by enoyl-[acyl-carrier protein] reductase I: RN69_03810, RN69_25120, RN69_34775. Alternatively: Hexadecanoyl-[acp] + NADP+ <=> trans-Hexadec-2-enoyl-[acp] + NADPH + H+ (R04970, EC 1.3.1.10). Catalysed by enoyl-[acyl-carrier protein] reductase I: RN69_03810, RN69_25120, RN69_34775.

## beta-Oxidation (module M00087, complete in this genome)
(1) Palmitoyl-CoA => trans-Hexadec-2-enoyl-CoA. Palmitoyl-CoA + FAD <=> trans-Hexadec-2-enoyl-CoA + FADH2 (R01279, EC 1.3.8.7, 1.3.99.-). Catalysed by acyl-CoA dehydrogenase: RN69_00625, RN69_00725, RN69_04770, RN69_04905, RN69_10365, RN69_10515, RN69_12805, RN69_21160, RN69_29020, RN69_30055, RN69_32870, RN69_33075, RN69_33110; acyl-CoA dehydrogenase: fadE (RN69_35935).
(2) trans-Hexadec-2-enoyl-CoA <=> (S)-3-Hydroxyhexadecanoyl-CoA. (S)-3-Hydroxyhexadecanoyl-CoA <=> trans-Hexadec-2-enoyl-CoA + H2O (R04738, EC 4.2.1.17). Catalysed by enoyl-CoA hydratase: RN69_32640; 3-hydroxyacyl-CoA dehydrogenase / enoyl-CoA hydratase / 3-hydroxybutyryl-CoA epimerase: RN69_35925, RN69_42080.
(3) (S)-3-Hydroxyhexadecanoyl-CoA <=> 3-Oxopalmitoyl-CoA. (S)-3-Hydroxyhexadecanoyl-CoA + NAD+ <=> 3-Oxopalmitoyl-CoA + NADH + H+ (R04737, EC 1.1.1.35). Catalysed by 3-hydroxyacyl-CoA dehydrogenase / enoyl-CoA hydratase / 3-hydroxybutyryl-CoA epimerase: RN69_35925, RN69_42080; 3-hydroxyacyl-CoA dehydrogenase: RN69_40795.
(4) 3-Oxopalmitoyl-CoA <=> Tetradecanoyl-CoA + Acetyl-CoA. Tetradecanoyl-CoA + Acetyl-CoA <=> CoA + 3-Oxopalmitoyl-CoA (R03991, EC 2.3.1.16). Catalysed by acetyl-CoA acyltransferase: RN69_07585, RN69_09410, RN69_40785.
(5) Tetradecanoyl-CoA => trans-Tetradec-2-enoyl-CoA. Tetradecanoyl-CoA + FAD <=> trans-Tetradec-2-enoyl-CoA + FADH2 (R03990, EC 1.3.8.7, 1.3.99.-). Catalysed by acyl-CoA dehydrogenase: RN69_00625, RN69_00725, RN69_04770, RN69_04905, RN69_10365, RN69_10515, RN69_12805, RN69_21160, RN69_29020, RN69_30055, RN69_32870, RN69_33075, RN69_33110; acyl-CoA dehydrogenase: fadE.
(6) trans-Tetradec-2-enoyl-CoA <=> (S)-3-Hydroxytetradecanoyl-CoA. (S)-3-Hydroxytetradecanoyl-CoA <=> trans-Tetradec-2-enoyl-CoA + H2O (R04740, EC 4.2.1.17). Catalysed by enoyl-CoA hydratase: RN69_32640; 3-hydroxyacyl-CoA dehydrogenase / enoyl-CoA hydratase / 3-hydroxybutyryl-CoA epimerase: RN69_35925, RN69_42080.
(7) (S)-3-Hydroxytetradecanoyl-CoA <=> 3-Oxotetradecanoyl-CoA. (S)-3-Hydroxytetradecanoyl-CoA + NAD+ <=> 3-Oxotetradecanoyl-CoA + NADH (R04739, EC 1.1.1.35). Catalysed by 3-hydroxyacyl-CoA dehydrogenase / enoyl-CoA hydratase / 3-hydroxybutyryl-CoA epimerase: RN69_35925, RN69_42080; 3-hydroxyacyl-CoA dehydrogenase: RN69_40795.
(8) 3-Oxotetradecanoyl-CoA <=> Lauroyl-CoA + Acetyl-CoA. Lauroyl-CoA + Acetyl-CoA <=> CoA + 3-Oxotetradecanoyl-CoA (R03858, EC 2.3.1.16). Catalysed by acetyl-CoA acyltransferase: RN69_07585, RN69_09410, RN69_40785.
(9) Lauroyl-CoA => 2-trans-Dodecenoyl-CoA. Lauroyl-CoA + FAD <=> 2-trans-Dodecenoyl-CoA + FADH2 (R03857, EC 1.3.8.7, 1.3.99.-). Catalysed by acyl-CoA dehydrogenase: RN69_00625, RN69_00725, RN69_04770, RN69_04905, RN69_10365, RN69_10515, RN69_12805, RN69_21160, RN69_29020, RN69_30055, RN69_32870, RN69_33075, RN69_33110; acyl-CoA dehydrogenase: fadE.
(10) 2-trans-Dodecenoyl-CoA <=> (S)-3-Hydroxydodecanoyl-CoA. (S)-3-Hydroxydodecanoyl-CoA <=> 2-trans-Dodecenoyl-CoA + H2O (R04170, EC 4.2.1.17). Catalysed by enoyl-CoA hydratase: RN69_32640; 3-hydroxyacyl-CoA dehydrogenase / enoyl-CoA hydratase / 3-hydroxybutyryl-CoA epimerase: RN69_35925, RN69_42080.
(11) (S)-3-Hydroxydodecanoyl-CoA <=> 3-Oxododecanoyl-CoA. (S)-3-Hydroxydodecanoyl-CoA + NAD+ <=> 3-Oxododecanoyl-CoA + NADH + H+ (R04741, EC 1.1.1.35). Catalysed by 3-hydroxyacyl-CoA dehydrogenase / enoyl-CoA hydratase / 3-hydroxybutyryl-CoA epimerase: RN69_35925, RN69_42080; 3-hydroxyacyl-CoA dehydrogenase: RN69_40795.
(12) 3-Oxododecanoyl-CoA <=> Decanoyl-CoA + Acetyl-CoA. Decanoyl-CoA + Acetyl-CoA <=> CoA + 3-Oxododecanoyl-CoA (R04742, EC 2.3.1.16). Catalysed by acetyl-CoA acyltransferase: RN69_07585, RN69_09410, RN69_40785.
(13) Decanoyl-CoA => trans-Dec-2-enoyl-CoA. Decanoyl-CoA + FAD <=> trans-Dec-2-enoyl-CoA + FADH2 (R04754, EC 1.3.8.7, 1.3.99.-). Catalysed by acyl-CoA dehydrogenase: RN69_00625, RN69_00725, RN69_04770, RN69_04905, RN69_10365, RN69_10515, RN69_12805, RN69_21160, RN69_29020, RN69_30055, RN69_32870, RN69_33075, RN69_33110; acyl-CoA dehydrogenase: fadE.
(14) trans-Dec-2-enoyl-CoA <=> (S)-Hydroxydecanoyl-CoA. (S)-Hydroxydecanoyl-CoA <=> trans-Dec-2-enoyl-CoA + H2O (R04744, EC 4.2.1.17). Catalysed by enoyl-CoA hydratase: RN69_32640; 3-hydroxyacyl-CoA dehydrogenase / enoyl-CoA hydratase / 3-hydroxybutyryl-CoA epimerase: RN69_35925, RN69_42080.
(15) (S)-Hydroxydecanoyl-CoA <=> 3-Oxodecanoyl-CoA. (S)-Hydroxydecanoyl-CoA + NAD+ <=> 3-Oxodecanoyl-CoA + NADH + H+ (R04743, EC 1.1.1.35). Catalysed by 3-hydroxyacyl-CoA dehydrogenase: RN69_40795.
(16) 3-Oxodecanoyl-CoA <=> Octanoyl-CoA + Acetyl-CoA. Octanoyl-CoA + Acetyl-CoA <=> CoA + 3-Oxodecanoyl-CoA (R03778, EC 2.3.1.16). Catalysed by acetyl-CoA acyltransferase: RN69_07585, RN69_09410, RN69_40785.
(17) Octanoyl-CoA => trans-Oct-2-enoyl-CoA. Octanoyl-CoA + FAD <=> trans-Oct-2-enoyl-CoA + FADH2 (R03777, EC 1.3.8.7, 1.3.99.-). Catalysed by acyl-CoA dehydrogenase: RN69_00625, RN69_00725, RN69_04770, RN69_04905, RN69_10365, RN69_10515, RN69_12805, RN69_21160, RN69_29020, RN69_30055, RN69_32870, RN69_33075, RN69_33110; acyl-CoA dehydrogenase: fadE.
(18) trans-Oct-2-enoyl-CoA <=> (S)-3-Hydroxyoctanoyl-CoA. (S)-3-Hydroxyoctanoyl-CoA <=> trans-Oct-2-enoyl-CoA + H2O (R04746, EC 4.2.1.17). Catalysed by enoyl-CoA hydratase: RN69_32640; 3-hydroxyacyl-CoA dehydrogenase / enoyl-CoA hydratase / 3-hydroxybutyryl-CoA epimerase: RN69_35925, RN69_42080.
(19) (S)-3-Hydroxyoctanoyl-CoA <=> 3-Oxooctanoyl-CoA. (S)-3-Hydroxyoctanoyl-CoA + NAD+ <=> 3-Oxooctanoyl-CoA + NADH + H+ (R04745, EC 1.1.1.35). Catalysed by 3-hydroxyacyl-CoA dehydrogenase / enoyl-CoA hydratase / 3-hydroxybutyryl-CoA epimerase: RN69_35925, RN69_42080; 3-hydroxyacyl-CoA dehydrogenase: RN69_40795.
(20) 3-Oxooctanoyl-CoA <=> Hexanoyl-CoA + Acetyl-CoA. Hexanoyl-CoA + Acetyl-CoA <=> CoA + 3-Oxooctanoyl-CoA (R04747, EC 2.3.1.16). Catalysed by acetyl-CoA acyltransferase: RN69_07585, RN69_09410, RN69_40785.
(21) Hexanoyl-CoA => trans-Hex-2-enoyl-CoA. Hexanoyl-CoA + FAD <=> trans-Hex-2-enoyl-CoA + FADH2 (R04751, EC 1.3.8.7, 1.3.99.-). Catalysed by acyl-CoA dehydrogenase: RN69_00625, RN69_00725, RN69_04770, RN69_04905, RN69_10365, RN69_10515, RN69_12805, RN69_21160, RN69_29020, RN69_30055, RN69_32870, RN69_33075, RN69_33110; acyl-CoA dehydrogenase: fadE.
(22) trans-Hex-2-enoyl-CoA <=> (S)-Hydroxyhexanoyl-CoA. (S)-Hydroxyhexanoyl-CoA <=> trans-Hex-2-enoyl-CoA + H2O (R04749, EC 4.2.1.17). Catalysed by enoyl-CoA hydratase: RN69_32640; 3-hydroxyacyl-CoA dehydrogenase / enoyl-CoA hydratase / 3-hydroxybutyryl-CoA epimerase: RN69_35925, RN69_42080.
(23) (S)-Hydroxyhexanoyl-CoA <=> 3-Oxohexanoyl-CoA. (S)-Hydroxyhexanoyl-CoA + NAD+ <=> 3-Oxohexanoyl-CoA + NADH + H+ (R04748, EC 1.1.1.35). Catalysed by 3-hydroxyacyl-CoA dehydrogenase / enoyl-CoA hydratase / 3-hydroxybutyryl-CoA epimerase: RN69_35925, RN69_42080; 3-hydroxyacyl-CoA dehydrogenase: RN69_40795.
(24) 3-Oxohexanoyl-CoA <=> Butanoyl-CoA + Acetyl-CoA. Acetyl-CoA + Butanoyl-CoA <=> CoA + 3-Oxohexanoyl-CoA (R01177, EC 2.3.1.16, 2.3.1.9). Catalysed by acetyl-CoA C-acetyltransferase: RN69_01175, RN69_07585, RN69_09410, RN69_17110, RN69_21605, RN69_28530, RN69_28655, RN69_33135, RN69_35930, RN69_40785, RN69_42075.
(25) Butanoyl-CoA <=> Crotonoyl-CoA. Butanoyl-CoA + FAD <=> FADH2 + Crotonoyl-CoA (R01175, EC 1.3.8.7, 1.3.99.-). Catalysed by acyl-CoA dehydrogenase: RN69_00625, RN69_00725, RN69_04770, RN69_04905, RN69_10365, RN69_10515, RN69_12805, RN69_21160, RN69_29020, RN69_30055, RN69_32870, RN69_33075, RN69_33110; acyl-CoA dehydrogenase: fadE.
(26) Crotonoyl-CoA <=> (S)-3-Hydroxybutanoyl-CoA. (S)-3-Hydroxybutanoyl-CoA <=> Crotonoyl-CoA + H2O (R03026, EC 4.2.1.17). Catalysed by enoyl-CoA hydratase: RN69_32640; 3-hydroxyacyl-CoA dehydrogenase / enoyl-CoA hydratase / 3-hydroxybutyryl-CoA epimerase: RN69_35925, RN69_42080.
(27) (S)-3-Hydroxybutanoyl-CoA <=> Acetoacetyl-CoA. (S)-3-Hydroxybutanoyl-CoA + NAD+ <=> Acetoacetyl-CoA + NADH + H+ (R01975, EC 1.1.1.35). Catalysed by 3-hydroxyacyl-CoA dehydrogenase / enoyl-CoA hydratase / 3-hydroxybutyryl-CoA epimerase: RN69_35925, RN69_42080; 3-hydroxyacyl-CoA dehydrogenase: RN69_40795.
(28) Acetoacetyl-CoA <=> Acetyl-CoA. 2 Acetyl-CoA <=> CoA + Acetoacetyl-CoA (R00238, EC 2.3.1.16, 2.3.1.9). Catalysed by acetyl-CoA C-acetyltransferase: RN69_01175, RN69_07585, RN69_09410, RN69_17110, RN69_21605, RN69_28530, RN69_28655, RN69_33135, RN69_35930, RN69_40785, RN69_42075.

## Fatty acid biosynthesis, initiation (module M00082, complete in this genome)
(1) Acetyl-CoA => Malonyl-CoA. ATP + Acetyl-CoA + HCO3- <=> ADP + Orthophosphate + Malonyl-CoA (R00742, EC 6.4.1.2). Catalysed by acetyl-CoA carboxylase, biotin carboxylase subunit: RN69_26755; acetyl-CoA carboxylase carboxyl transferase subunit alpha: RN69_00975; acetyl-CoA carboxylase carboxyl transferase subunit beta: RN69_03655; acetyl-CoA carboxylase biotin carboxyl carrier protein: RN69_26750.
(2) Malonyl-CoA => Malonyl-[acyl-carrier protein]. Malonyl-CoA + Acyl-carrier protein <=> CoA + Malonyl-[acyl-carrier protein] (R01626, EC 2.3.1.39). Catalysed by [acyl-carrier-protein] S-malonyltransferase: RN69_27760, RN69_30395.
(3) From the substrate of step 1: Acetyl-CoA => Acetyl-[acyl-carrier protein]. Reaction R01624. No gene is listed for this step.
(4) Acetyl-[acyl-carrier protein] + Malonyl-[acyl-carrier protein] => Acetoacetyl-[acp]. Reaction R04355 (RN69_03805, RN69_27745, RN69_29315, RN69_29320, RN69_35365), as in step 1 of module M00083.
* Alternative to steps 3-4: Acetyl-CoA + Malonyl-[acyl-carrier protein] => Acetoacetyl-[acp]. Acetyl-CoA + Malonyl-[acyl-carrier protein] <=> Acetoacetyl-[acp] + CoA + CO2 (R10707, EC 2.3.1.180). Catalysed by 3-oxoacyl-[acyl-carrier-protein] synthase III: RN69_22760.

## Further reactions
* Hexadecanoic acid => Palmitoyl-CoA. ATP + Hexadecanoic acid + CoA <=> AMP + Palmitoyl-CoA + Diphosphate (R01280, EC 6.2.1.3). Catalysed by long-chain-fatty-acid---CoA ligase: RN69_06775, RN69_07260, RN69_18130, RN69_33055, RN69_40790, RN69_41625.
* Hexadecanoyl-[acp] => 3-Oxostearoyl-[acp]. Hexadecanoyl-[acp] + Malonyl-[acyl-carrier protein] <=> 3-Oxostearoyl-[acp] + Acyl-carrier protein + CO2 (R07762, EC 2.3.1.179, 2.3.1.41). Catalysed by 3-oxoacyl-[acyl-carrier-protein] synthase I: RN69_03805; 3-oxoacyl-[acyl-carrier-protein] synthase II: RN69_27745, RN69_29315, RN69_29320, RN69_35365.
* 3-Oxostearoyl-[acp] => (3R)-3-Hydroxyoctadecanoyl-[acyl-carrier protein]. 3-Oxostearoyl-[acp] + NADPH + H+ <=> (3R)-3-Hydroxyoctadecanoyl-[acyl-carrier protein] + NADP+ (R07763, EC 1.1.1.100). Catalysed by 3-oxoacyl-[acyl-carrier protein] reductase: RN69_06325, RN69_07820, RN69_07885, RN69_13435, RN69_14170, RN69_19910, RN69_27045, RN69_27755, RN69_32680, RN69_34095, RN69_36665, RN69_40335, RN69_40340, RN69_41355, RN69_41405, RN69_42355.
* (3R)-3-Hydroxyoctadecanoyl-[acyl-carrier protein] => (2E)-Octadecenoyl-[acp]. (3R)-3-Hydroxyoctadecanoyl-[acyl-carrier protein] <=> (2E)-Octadecenoyl-[acp] + H2O (R07764, EC 2.3.1.-, 4.2.1.-). Catalysed by 3-hydroxyacyl-[acyl-carrier-protein] dehydratase: RN69_23690, RN69_29310.
* (2E)-Octadecenoyl-[acp] => Octadecanoyl-[acyl-carrier protein]. (2E)-Octadecenoyl-[acp] + NADH + H+ <=> Octadecanoyl-[acyl-carrier protein] + NAD+ (R07765, EC 1.3.1.9). Catalysed by enoyl-[acyl-carrier protein] reductase I: RN69_03810, RN69_25120, RN69_34775.
* Links Stearoyl-CoA and Oleoyl-CoA. Stearoyl-CoA + 2 Ferrocytochrome b5 + Oxygen + 2 H+ <=> Oleoyl-CoA + 2 Ferricytochrome b5 + 2 H2O (R02222, EC 1.14.19.1). Catalysed by stearoyl-CoA desaturase (Delta-9 desaturase): RN69_26240.

## Modules complete in this genome
* beta-Oxidation, acyl-CoA synthesis (M00086)
* Fatty acid biosynthesis, initiation (M00082)
* Fatty acid biosynthesis, elongation (M00083)
* beta-Oxidation (M00087)

## Related pathways
* Citrate cycle (TCA cycle)
